AGORA2 Streptococcus mutans 3SN1: Terpenoid backbone biosynthesis
Organism: Streptococcus mutans 3SN1
6 reactions and 3 genes.

- 4-(cytidine 5-diphospho)-2-C-methyl-D-erythritol + ATP -> 2-phospho-4-(cytidine 5-diphospho)-2-C-methyl-D-erythritol + ADP + H+ in the cytosol. 4-(cytidine 5-diphospho)-2-C-methyl-D-erythritol kinase (EC 2.7.1.148), encoded by SMU26_RS06465. MetaNetX MNXR1102.
- Farnesyl diphosphate + 3 Isopentenyl diphosphate -> all-trans-Hexaprenyl diphosphate + 3 Diphosphate in the cytosol. Hexaprenyl-pyrophosphate-synthase (EC 2.5.1.83), no gene assigned. MetaNetX MNXR57406.
- all-trans-Hexaprenyl diphosphate + Isopentenyl diphosphate -> all-trans-Heptaprenyl diphosphate + Diphosphate in the cytosol. trans-hexaprenyltranstransferase (EC 2.5.1.30), no gene assigned. MetaNetX MNXR69238.
- all-trans-Heptaprenyl diphosphate + Isopentenyl diphosphate -> all-trans-Octaprenyl diphosphate + Diphosphate in the cytosol. all-trans-Heptaprenyltransferase (EC 2.5.1.90), no gene assigned. MetaNetX MNXR74518.
- Dimethylallyl diphosphate + Leachianone G <-> Diphosphate + Sophoraflavanone G in the cytosol. dimethylallyl-diphosphate:leachianone-G 2-dimethylallyltransferase, encoded by SMU26_RS00315.
- H2O + O2 + Prenyl-L-cysteine -> L-cysteine + Hydrogen peroxide + Prenal in the cytosol. S-prenyl-L-cysteine:oxygen oxidoreductase, encoded by msrA.